Histidine metabolism - Rhodospirillum rubrum F11
KEGG pathway rrf00340
Organism: Rhodospirillum rubrum F11 (Prokaryotes > Bacteria > Alphaproteobacteria > Rhodospirillum)
The steps and any description are KEGG's general ones. This genome's genes are matched to them by orthology.
Class: Metabolism > Amino acid metabolism

## Histidine biosynthesis, PRPP => histidine (module M00026, complete in this genome)
Step 1: 5-Phospho-alpha-D-ribose 1-diphosphate <=> 1-(5-Phospho-D-ribosyl)-ATP. 1-(5-Phospho-D-ribosyl)-ATP + Diphosphate <=> ATP + 5-Phospho-alpha-D-ribose 1-diphosphate (R01071, EC 2.4.2.17). Catalysed by ATP phosphoribosyltransferase: hisG (F11_14225); ATP phosphoribosyltransferase regulatory subunit: F11_05690.
Step 2: 1-(5-Phospho-D-ribosyl)-ATP => Phosphoribosyl-AMP. 1-(5-Phospho-D-ribosyl)-ATP + H2O <=> Phosphoribosyl-AMP + Diphosphate (R04035, EC 3.6.1.31). Catalysed by phosphoribosyl-ATP pyrophosphohydrolase: F11_18390.
Step 3: Phosphoribosyl-AMP => 5-(5-Phospho-D-ribosylaminoformimino)-1-(5-phosphoribosyl)-imidazole-4-carboxamide. Phosphoribosyl-AMP + H2O <=> 5-(5-Phospho-D-ribosylaminoformimino)-1-(5-phosphoribosyl)-imidazole-4-carboxamide (R04037, EC 3.5.4.19). Catalysed by phosphoribosyl-AMP cyclohydrolase: F11_08315.
Step 4: 5-(5-Phospho-D-ribosylaminoformimino)-1-(5-phosphoribosyl)-imidazole-4-carboxamide <=> N-(5'-Phospho-D-1'-ribulosylformimino)-5-amino-1-(5''-phospho-D-ribosyl)-4-imidazolecarboxamide (R04640, EC 5.3.1.16). Catalysed by phosphoribosylformimino-5-aminoimidazole carboxamide ribotide isomerase: F11_18400.
Step 5: N-(5'-Phospho-D-1'-ribulosylformimino)-5-amino-1-(5''-phospho-D-ribosyl)-4-imidazolecarboxamide => D-erythro-1-(Imidazol-4-yl)glycerol 3-phosphate. N-(5'-Phospho-D-1'-ribulosylformimino)-5-amino-1-(5''-phospho-D-ribosyl)-4-imidazolecarboxamide + L-Glutamine <=> D-erythro-1-(Imidazol-4-yl)glycerol 3-phosphate + 1-(5'-Phosphoribosyl)-5-amino-4-imidazolecarboxamide + L-Glutamate (R04558, EC 4.3.2.10). Catalysed by imidazole glycerol-phosphate synthase subunit HisF: F11_18395; imidazole glycerol-phosphate synthase subunit HisH: F11_18405.
Step 6: D-erythro-1-(Imidazol-4-yl)glycerol 3-phosphate => 3-(Imidazol-4-yl)-2-oxopropyl phosphate. D-erythro-1-(Imidazol-4-yl)glycerol 3-phosphate <=> 3-(Imidazol-4-yl)-2-oxopropyl phosphate + H2O (R03457, EC 4.2.1.19). Catalysed by imidazoleglycerol-phosphate dehydratase: F11_18410.
Step 7: 3-(Imidazol-4-yl)-2-oxopropyl phosphate <=> L-Histidinol phosphate. L-Histidinol phosphate + 2-Oxoglutarate <=> 3-(Imidazol-4-yl)-2-oxopropyl phosphate + L-Glutamate (R03243, EC 2.6.1.9). Catalysed by histidinol-phosphate aminotransferase: F11_16725.
Step 8: L-Histidinol phosphate => L-Histidinol. L-Histidinol phosphate + H2O <=> L-Histidinol + Orthophosphate (R03013, EC 3.1.3.15). Catalysed by histidinol-phosphatase: F11_16215.
Step 9: L-Histidinol => L-Histidinal. L-Histidinol + NAD+ <=> L-Histidinal + NADH + H+ (R03012, EC 1.1.1.23). Catalysed by histidinol dehydrogenase: hisD (F11_14220).
Step 10: L-Histidinal => L-Histidine. L-Histidinal + H2O + NAD+ <=> L-Histidine + NADH + H+ (R01163, EC 1.1.1.23). Catalysed by histidinol dehydrogenase: hisD.

## Histidine degradation, histidine => N-formiminoglutamate => glutamate (module M00045, complete in this genome)
Step 1: L-Histidine => Urocanate. L-Histidine <=> Urocanate + Ammonia (R01168, EC 4.3.1.3). Catalysed by histidine ammonia-lyase: F11_06730.
Step 2: Urocanate => 4-Imidazolone-5-propanoate. 4-Imidazolone-5-propanoate <=> Urocanate + H2O (R02914, EC 4.2.1.49). Catalysed by urocanate hydratase: F11_06745.
Step 3: 4-Imidazolone-5-propanoate => N-Formimino-L-glutamate. 4-Imidazolone-5-propanoate + H2O <=> N-Formimino-L-glutamate (R02288, EC 3.5.2.7). Catalysed by imidazolonepropionase: F11_06740.
Step 4: N-Formimino-L-glutamate => N-Formyl-L-glutamate. N-Formimino-L-glutamate + H2O <=> N-Formyl-L-glutamate + Ammonia (R02286, EC 3.5.3.13). Catalysed by formimidoylglutamate deiminase: F11_06735.
Step 5: N-Formyl-L-glutamate => L-Glutamate. N-Formyl-L-glutamate + H2O <=> Formate + L-Glutamate (R00525, EC 3.5.1.68). Catalysed by N-formylglutamate deformylase: F11_06725.

## Modules complete in this genome
  Histidine biosynthesis, PRPP => histidine (M00026)
  Histidine degradation, histidine => N-formiminoglutamate => glutamate (M00045)
